Protein degradation in an organism or community that the file does not name
Subsystem of workspaceWorkingMsiModel25Aug (franciscozorrilla/Chalmers-iGEM2018), a genome-scale metabolic model of an organism or community that the file does not name. It holds 7 reactions.

1. HMR_5259
   m01308c + 304 m01371c + 304 m02040c -> 304 m01285c + 63 m01307c + 27 m01365c + 17 m01369c + 36 m01370c + 35 m01628c + 62 m01974c + 20 m01975c + 13 m01986c + 16 m02125c + 9 m02184c + 64 m02360c + 60 m02426c + 7 m02471c + 35 m02724c + 304 m02751c + 24 m02770c + 28 m02896c + 29 m02993c + 2 m03089c + 19 m03101c + 43 m03135c

2. HMR_5282
   m01359l + 158 m01371c + 158 m02040c -> 158 m01285c + 39 m01307c + 34 m01365c + m01369c + 11 m01370c + 2 m01628c + 40 m01974c + 32 m01975c + 18 m01986c + 2 m02125c + 2 m02184c + 41 m02360c + 13 m02426c + 8 m02471c + 4 m02724c + 158 m02751c + 8 m02770c + 14 m02896c + 12 m02993c + 8 m03089c + 4 m03101c + 24 m03135c

3. HMR_5284
   m01350c + 133 m01371c + 133 m02040c -> 133 m01285c + 23 m01307c + 17 m01365c + 5 m01369c + 16 m01370c + 30 m01974c + 19 m01975c + 11 m01986c + 6 m02125c + 41 m02360c + 22 m02426c + 4 m02471c + 8 m02724c + 133 m02751c + 10 m02770c + 16 m02896c + 12 m02993c + 5 m03089c + 7 m03101c + 15 m03135c

4. HMR_5285
   142 m01371c + 142 m02040c + m02935c -> 142 m01285c + 21 m01307c + 20 m01365c + 11 m01369c + 10 m01370c + 5 m01628c + 22 m01974c + 17 m01975c + 21 m01986c + 6 m02125c + 10 m02184c + 31 m02360c + 19 m02426c + 12 m02471c + 6 m02724c + 142 m02751c + 12 m02770c + 20 m02896c + 12 m02993c + 5 m03089c + 4 m03101c + 21 m03135c

5. HMR_5286
   96 m01371c + m02012c + 96 m02040c -> 96 m01285c + 10 m01307c + 4 m01365c + 3 m01369c + 9 m01370c + 8 m01628c + 11 m01974c + 4 m01975c + 13 m01986c + 3 m02125c + 12 m02184c + 28 m02360c + 11 m02426c + 4 m02471c + 5 m02724c + 96 m02751c + 19 m02770c + 20 m02896c + 10 m02993c + 3 m03089c + 4 m03101c + 12 m03135c

6. HMR_5287
   m01358c + 162 m01371c + 162 m02040c -> 162 m01285c + 38 m01307c + 23 m01365c + 5 m01369c + 14 m01370c + 6 m01628c + 15 m01974c + 7 m01975c + 28 m01986c + 10 m02125c + 6 m02184c + 37 m02360c + 14 m02426c + 14 m02471c + 10 m02724c + 162 m02751c + 26 m02770c + 25 m02896c + 10 m02993c + 3 m03089c + 14 m03101c + 20 m03135c

7. HMR_5288, EC 4.2.1.134
   175 m01371c + m01996c + 175 m02040c -> 175 m01285c + 22 m01307c + 12 m01365c + 12 m01369c + 26 m01370c + 6 m01628c + 15 m01974c + 14 m01975c + 18 m01986c + 9 m02125c + 12 m02184c + 39 m02360c + 18 m02426c + 8 m02471c + 20 m02724c + 175 m02751c + 15 m02770c + 31 m02896c + 25 m02993c + 7 m03089c + 13 m03101c + 28 m03135c